A KEGG organism pathway
Organism: Bifidobacterium longum subsp. longum JDM301 (Prokaryotes > Bacteria > Actinomycetota > Bifidobacterium)
Genes are placed on KEGG's reference pathway by orthology. The organism may not use every step.

Reactions:
  Biotin => Biotinyl-5'-AMP. ATP + Biotin <=> Diphosphate + Biotinyl-5'-AMP (R01074, EC 6.3.4.15). Catalysed by BirA family transcriptional regulator, biotin operon repressor / biotin---[acetyl-CoA-carboxylase] ligase: BLJ_1811.
  Biotinyl-5'-AMP => Holo-[carboxylase]. Biotinyl-5'-AMP + Apo-[carboxylase] <=> AMP + Holo-[carboxylase] (R05145, EC 6.3.4.15). Catalysed by BirA family transcriptional regulator, biotin operon repressor / biotin---[acetyl-CoA-carboxylase] ligase: BLJ_1811.

The pathway described above: Biotin metabolism - Bifidobacterium longum subsp. longum JDM301
KEGG pathway bll00780
Class: Metabolism > Metabolism of cofactors and vitamins

Biotin (vitamin H or vitamin B7) is the essential cofactor of biotin-dependent carboxylases, such as pyruvate carboxylase and acetyl-CoA carboxylase. Mammals cannot synthesize biotin, while in bacteria, fungi, and plants it is synthesized from pimelate thioester through different pathways. In E. coli and many organisms, pimelate thioester is derived from malonyl-ACP. The pathway starts with the methylation to malonyl-ACP methyl ester, followed by the fatty acid chain elongation cycle to form pimeloyl-ACP methyl ester, which is then demethylated to form pimeloyl-ACP. Pimeloyl-ACP is converted to biotin through the final four steps in the biotin bicyclic ring assembly, which are conserved among biotin-producing organisms. In B. subtilis, biotin is derived from pimeloyl-ACP formed by oxidative cleavage of long-chain acyl-ACPs. Some bacteria synthesize biotin from pimeloyl-CoA derived from pimelate. Biotin is covalently attached to biotin-dependent carboxylase by biotin protein ligase, also known as holocarboxylase synthase in mammals, to form an active holocarboxylase. After degradation of the biotinylated carboxylase into biocytin, it is further degraded by biotinidase to release free biotin, which is recycled in holocarboxylase synthesis. Biotin is catabolized by beta-oxidation of the valeric acid side chain or oxidation of sulfur in the heterocyclic ring.
